Coccomyxa_subellipsoidea_C-169_SEED_model (dengxiao01/model_contorl): (aminomethyl)phosphonate degradation
Organism: Coccomyxa subellipsoidea
5 reactions and 5 genes.
The model file names no subsystems; reactions are grouped by the subsystem or pathway that their identifiers have in BiGG, VMH, KEGG or MetaCyc, so a group may be only a fragment of its pathway.

1. diphosphate phosphohydrolase (rxn00001_c0), EC 3.6.1.1
   H2O + PPi <-> 2 Phosphate + H+  (cytosol_0)
   Genes: (19937 or 28798 or 12357) or (29300 or 36403)

2. diphosphate phosphohydrolase d0 (rxn00001_d0), EC 3.6.1.1
   H2O + PPi <-> 2 Phosphate + H+  (stroma_0)
   Genes: 19937 or 28798 or 12357

3. diphosphate phosphohydrolase g0 (rxn00001_g0), EC 3.6.1.1
   H2O + PPi <-> 2 Phosphate + H+  (Golgi_0)
   Genes: 29300 or 36403

4. diphosphate phosphohydrolase v0 (rxn00001_v0), EC 3.6.1.1
   H2O + PPi <-> 2 Phosphate + H+  (vacuole_0)
   Genes: 29300 or 36403

5. diphosphate phosphohydrolase w0 (rxn00001_w0), EC 3.6.1.1
   H2O + PPi <-> 2 Phosphate + H+  (cell_Wall_0)
   Genes: 29300 or 36403